One subsystem of Model Exported from COBRA Toolbox (emilpaulitz/PCM), a genome-scale metabolic model of an organism or community that the file does not name: 10 reactions and 42 genes.

- Nicotinamide adenine dinucleotide + Enzyme N6-(dihydrolipoyl)lysine <=> Nicotinamide adenine dinucleotide - reduced + H+, proton + Enzyme N6-(lipoyl)lysine in the chloroplast. enzyme N6-(dihydrolipoyl)lysine:NAD+ oxidoreductase (EC 1.8.1.4), encoded by (lcl_CM022214.1_prot_KAF7003755.1_5780 or lcl_CM022215.1_prot_KAF7011171.1_6044 or lcl_CM022216.1_prot_KAF7018499.1_5896) and (lcl_CM022211.1_prot_KAF6982340.1_847 or lcl_CM022212.1_prot_KAF6987888.1_1017) and At2g35370 and (lcl_CM022217.1_prot_KAF7023211.1_3270 or lcl_CM022218.1_prot_KAF7030142.1_3669 or lcl_CM022219.1_prot_KAF7037214.1_3231).
- Coenzyme A + 2 H+, proton + Propionyladenylate <=> Adenosine 5-monophosphate + Propanoyl-CoA in the chloroplast. Propionyladenylate:CoA propionyltransferase (EC 6.2.1.1), encoded by CFC21_023674 or CFC21_030002 or lcl_CM022214.1_prot_KAF7001649.1_3616 or lcl_CM022214.1_prot_KAF7001650.1_3617 or lcl_CM022216.1_prot_KAF7016377.1_3712 or lcl_CM022216.1_prot_KAF7016378.1_3713 or lcl_CM022226.1_prot_KAF7081365.1_4813 or lcl_CM022227.1_prot_KAF7086941.1_5382 or lcl_CM022228.1_prot_KAF7092075.1_4770 or lcl_CM022228.1_prot_KAF7092076.1_4769.
- Nicotinamide adenine dinucleotide phosphate + Propanoyl-CoA => Nicotinamide adenine dinucleotide phosphate - reduced + H+, proton + Propenoyl-CoA in the chloroplast. propanoyl-CoA:NADP+ 2-oxidoreductase; (EC 1.3.1.84), encoded by lcl_CM022226.1_prot_KAF7080398.1_3830 or lcl_CM022227.1_prot_KAF7085852.1_4247 or lcl_CM022228.1_prot_KAF7091021.1_3672. Evidence and GPR from Uniprot or BRENDA
- Adenosine 5-triphosphate + 2 H+, proton + Propanoate <=> Diphosphate, Pyrophosphate + Propionyladenylate in the chloroplast. ATP:propanoate adenylyltransferase (EC 6.2.1.1), encoded by CFC21_023674 or CFC21_030002 or lcl_CM022214.1_prot_KAF7001649.1_3616 or lcl_CM022214.1_prot_KAF7001650.1_3617 or lcl_CM022216.1_prot_KAF7016377.1_3712 or lcl_CM022216.1_prot_KAF7016378.1_3713 or lcl_CM022226.1_prot_KAF7081365.1_4813 or lcl_CM022227.1_prot_KAF7086941.1_5382 or lcl_CM022228.1_prot_KAF7092075.1_4770 or lcl_CM022228.1_prot_KAF7092076.1_4769.
- Nicotinamide adenine dinucleotide phosphate - reduced + H+, proton + Methylglyoxal => Nicotinamide adenine dinucleotide phosphate + Hydroxyacetone in the chloroplast. aldose reductase (methylglyoxal) (EC 1.1.1.-), encoded by lcl_CM022211.1_prot_KAF6986498.1_5111 or lcl_CM022212.1_prot_KAF6992152.1_5409 or lcl_CM022213.1_prot_KAF6997741.1_5264 or lcl_CM022213.1_prot_KAF6997742.1_5263 or lcl_CM022220.1_prot_KAF7044540.1_3723 or lcl_CM022222.1_prot_KAF7051910.1_144 or lcl_CM022227.1_prot_KAF7086097.1_4510. Imported from aragem model, gpr from Uniprot
- Nicotinamide adenine dinucleotide + 3-Hydroxypropanoate <=> Nicotinamide adenine dinucleotide - reduced + H+, proton + 3-Oxopropanoate in the chloroplast. 3-hydroxypropanoate:NAD+ oxidoreductase (EC 1.1.1.59), no gene assigned. Evidence and GPR from Uniprot or BRENDA
- H+, proton + [FA0705] CoA 3:1;O2 [Malonyl-Coenzyme A] => CO2, carbon dioxide + [FA0705] CoA 2:0 [Acetyl coenzyme A] in the chloroplast. malonyl-CoA carboxy-lyase (acetyl-CoA-forming) (EC 4.1.1.9), encoded by Potri.004G005500 or Potri.011G010400. Evidence and GPR from Uniprot or BRENDA
- Nicotinamide adenine dinucleotide + Propane-1-ol => Nicotinamide adenine dinucleotide - reduced + H+, proton + Propanal in the chloroplast. propane-1,3-diol:NAD+ 1-oxidoreductase (EC 1.1.1.202), encoded by lcl_CM022225.1_prot_KAF7074986.1_5438 or matK_GeneID:803196_maturase_K. Evidence and GPR from Uniprot or BRENDA
- (2S,3R)-3-Hydroxybutane-1,2,3-tricarboxylate => H2O, water + (Z)-But-2-ene-1,2,3-tricarboxylate in the chloroplast. (2S,3R)-3-hydroxybutane-1,2,3-tricarboxylate hydro-lyase (EC 4.2.1.99), encoded by lcl_CM022221.1_prot_KAF7051005.1_4215 or lcl_CM022221.1_prot_KAF7051006.1_4216 or lcl_CM022223.1_prot_KAF7062244.1_6091 or lcl_CM022223.1_prot_KAF7062245.1_6090 or lcl_CM022226.1_prot_KAF7081481.1_4935 or lcl_CM022227.1_prot_KAF7087049.1_5491 or lcl_CM022228.1_prot_KAF7092168.1_4864 or lcl_CM022228.1_prot_KAF7092169.1_4865. Evidence and GPR from Uniprot or BRENDA
- (R)-Methylmalonyl-CoA => (S)-Methylmalonyl-CoA in the chloroplast. methylmalonyl-CoA epimerase (EC 5.1.99.1), encoded by Potri.018G056200. Evidence and GPR from Uniprot or BRENDA

Subsystem: Propanoate metabolism